bin23.fa_assembly.RAST.mdl (vicru93/Community-scale-metabolic-modelling-in-AD): Alternate Carbon Metabolism
Organism: an organism or community that the file does not name
11 reactions and 27 genes.
The model file names no subsystems; reactions are grouped by the subsystem or pathway that their identifiers have in BiGG, VMH, KEGG or MetaCyc, so a group may be only a fragment of its pathway.

- H2O + LACT ⇌ D-Glucose + Galactose in the cytosol. Lactose galactohydrolase (EC 3.2.1.108, 3.2.1.23), encoded by bin23.fa_assembly.RAST.CDS.1992_mRNA and bin23.fa_assembly.RAST.CDS.969 and bin23.fa_assembly.RAST.CDS.1992 and bin23.fa_assembly.RAST.CDS.969_mRNA.
- H2O + Maltopentaose ⇌ D-Glucose + Maltotetraose in the cytosol. Maltodextrin glucosidase (maltopentaose), encoded by bin23.fa_assembly.RAST.CDS.1887 and bin23.fa_assembly.RAST.CDS.1887_mRNA.
- H2O + Maltohexaose ⇌ D-Glucose + Maltopentaose in the cytosol. Maltodextrin glucosidase (maltohexaose), encoded by bin23.fa_assembly.RAST.CDS.1887 and bin23.fa_assembly.RAST.CDS.1887_mRNA.
- H2O + Maltotetraose ⇌ D-Glucose + Amylotriose in the cytosol. Maltodextrin glucosidase (maltotetraose), encoded by bin23.fa_assembly.RAST.CDS.2357_mRNA and bin23.fa_assembly.RAST.CDS.1306_mRNA and bin23.fa_assembly.RAST.CDS.1306 and bin23.fa_assembly.RAST.CDS.2357.
- H2O + Maltoheptaose ⇌ D-Glucose + Maltohexaose in the cytosol. Maltodextrin glucosidase (maltoheptaose), encoded by bin23.fa_assembly.RAST.CDS.2357_mRNA and bin23.fa_assembly.RAST.CDS.1306_mRNA and bin23.fa_assembly.RAST.CDS.1306 and bin23.fa_assembly.RAST.CDS.2357.
- Maltose + Maltohexaose ⇌ D-Glucose + Maltoheptaose in the cytosol. Amylomaltase (maltohexaose) (EC 2.4.1.25), encoded by bin23.fa_assembly.RAST.CDS.1246_mRNA and bin23.fa_assembly.RAST.CDS.1246.
- Phosphate + Maltohexaose ⇌ Glucose-1-phosphate + Maltopentaose in the cytosol. Maltodextrin phosphorylase (maltohexaose), encoded by bin23.fa_assembly.RAST.CDS.31_mRNA and bin23.fa_assembly.RAST.CDS.31 and bin23.fa_assembly.RAST.CDS.693_mRNA and bin23.fa_assembly.RAST.CDS.2245 and bin23.fa_assembly.RAST.CDS.693 and bin23.fa_assembly.RAST.CDS.2245_mRNA.
- Phosphate + Maltopentaose ⇌ Glucose-1-phosphate + Maltotetraose in the cytosol. Maltodextrin phosphorylase (maltopentaose), encoded by bin23.fa_assembly.RAST.CDS.31_mRNA and bin23.fa_assembly.RAST.CDS.31 and bin23.fa_assembly.RAST.CDS.693_mRNA and bin23.fa_assembly.RAST.CDS.2245 and bin23.fa_assembly.RAST.CDS.693 and bin23.fa_assembly.RAST.CDS.2245_mRNA.
- ATP + D-Fructose → ADP + H+ + D-fructose-6-phosphate in the cytosol. ATP:D-fructose 6-phosphotransferase (EC 2.7.1.4, 2.7.1.1), encoded by bin23.fa_assembly.RAST.CDS.1309_mRNA and bin23.fa_assembly.RAST.CDS.1309.
- D-mannose-6-phosphate ⇌ D-fructose-6-phosphate in the cytosol. D-mannose-6-phosphate aldose-ketose-isomerase (EC 5.3.1.8), encoded by bin23.fa_assembly.RAST.CDS.221 and bin23.fa_assembly.RAST.CDS.1999_mRNA and bin23.fa_assembly.RAST.CDS.1999.
- H2O + Glycerone-phosphate → Phosphate + Glycerone in the cytosol. Glycerone phosphate phosphohydrolase (alkaline optimum) (EC 3.1.3.1, 3.1.3.2), encoded by bin23.fa_assembly.RAST.CDS.197 and bin23.fa_assembly.RAST.CDS.701 and bin23.fa_assembly.RAST.CDS.701_mRNA and bin23.fa_assembly.RAST.CDS.197_mRNA.